D-Amino acid metabolism - Rickettsia rickettsii Hino
KEGG pathway rrn00470
Organism: Rickettsia rickettsii Hino (Prokaryotes > Bacteria > Alphaproteobacteria > Rickettsia)
Projected from a reference pathway through KEGG orthologs, so not all of it need apply to this organism.
Class: Metabolism > Metabolism of other amino acids

## Reactions
L-Alanine <=> D-Alanine (R00401, EC 5.1.1.1). Catalysed by alanine racemase: alr (RPJ_00730).
D-Alanine => D-Alanyl-D-alanine. ATP + 2 D-Alanine <=> ADP + Orthophosphate + D-Alanyl-D-alanine (R01150, EC 6.3.2.4). Catalysed by D-alanine-D-alanine ligase: ddl (RPJ_01875).
D-Glutamate => UDP-N-acetylmuramoyl-L-alanyl-D-glutamate. ATP + UDP-N-acetylmuramoyl-L-alanine + D-Glutamate <=> ADP + Orthophosphate + UDP-N-acetylmuramoyl-L-alanyl-D-glutamate (R02783, EC 6.3.2.9). Catalysed by UDP-N-acetylmuramoylalanine--D-glutamate ligase: murD (RPJ_03125).
LL-2,6-Diaminoheptanedioate <=> meso-2,6-Diaminoheptanedioate (R02735, EC 5.1.1.7). Catalysed by diaminopimelate epimerase: dapF (RPJ_03235).
